AGORA 1.03 Microbacterium oleivorans NBRC 103075: Pyrimidine synthesis
Organism: Microbacterium oleivorans NBRC 103075
11 reactions and 14 genes.

- 2 ATP + L-glutamine + Water + Bicarbonate -> 2 ADP + Carbamoyl phosphate + L-glutamate(1-) + 2 proton + hydrogenphosphate in the cytosol. Carbamoyl-Phosphate Synthase (Glutamine-Hydrolysing) (EC 6.3.5.5), encoded by g.241914.CDS.410.
- L-aspartate(1-) + Carbamoyl phosphate -> N-Carbamoyl-L-aspartate + proton + hydrogenphosphate in the cytosol. aspartate carbamoyltransferase (EC 2.1.3.2), encoded by g.241914.CDS.184.
- (S)-dihydroorotate + Water <-> N-Carbamoyl-L-aspartate + proton in the cytosol. Dihydroorotase (EC 3.5.2.3), encoded by g.241914.CDS.783 or g.241914.CDS.2220.
- ATP + L-glutamine + Water + UTP -> ADP + CTP + L-glutamate(1-) + 2 proton + hydrogenphosphate in the cytosol. CTP Synthase (Glutamine) (EC 6.3.4.2), encoded by g.241914.CDS.410 or g.241914.CDS.1036.
- (S)-dihydroorotate + Ubiquinone-8 -> Orotate + Ubiquinol-8 in the cytosol. dihydoorotic acid dehydrogenase (quinone8), encoded by g.241914.CDS.89.
- Orotate + 5-Phospho-alpha-D-ribose 1-diphosphate -> Orotidine 5-phosphate + Diphosphate in the cytosol. Orotidine-5-phosphate pyrophosphate phosphoribosyltransferase, encoded by g.241914.CDS.674 or g.241914.CDS.1820.
- proton + Orotidine 5-phosphate -> carbon dioxide + UMP in the cytosol. Orotidine-5-Phosphate Decarboxylase (EC 4.1.1.23), encoded by g.241914.CDS.40.
- (S)-dihydroorotate + Menaquinone 8 -> Menaquinol 8 + Orotate in the cytosol. dihydroorotic acid (menaquinone-8), encoded by g.241914.CDS.89.
- GTP + Thymidine -> dTMP + GDP + proton in the cytosol. thymidine kinase GTPThymidine, no gene assigned.
- ATP + Uridine -> ADP + proton + UMP in the cytosol. Uridine Kinase (ATP:Uridine) (EC 2.7.1.213, 2.7.1.48), no gene assigned.
- alpha-D-Ribose 5-phosphate + uracil <-> Water + Pseudouridine 5-phosphate in the cytosol. yUMP synthetase, encoded by (g.241914.CDS.385 and g.241914.CDS.1495) or (g.241914.CDS.661 and unknown genes and g.241914.CDS.2512 and g.241914.CDS.819 and unknown gene).

Genes: g.241914.CDS.184, g.241914.CDS.410, g.241914.CDS.1036, g.241914.CDS.89, g.241914.CDS.783, g.241914.CDS.2220, g.241914.CDS.40, g.241914.CDS.674, g.241914.CDS.1820, g.241914.CDS.385, g.241914.CDS.1495, g.241914.CDS.661, g.241914.CDS.2512, g.241914.CDS.819